One subsystem of BV (cumbof/muODE), a genome-scale metabolic model of an organism or community that the file does not name: 18 reactions and 4 genes.

- Phosphate + Adenosine <=> Adenine + Ribose 1-phosphate in the cytosol. Adenosine:phosphate alpha-D-ribosyltransferase (EC 2.4.2.1), encoded by CP000139_1_1634 or CP000139_1_1714.
- PRPP + Adenine => H+ + AMP + PPi in the cytosol. AMP:diphosphate phospho-D-ribosyltransferase (EC 2.4.2.7), encoded by CP000139_1_1234.
- Phosphate + Deoxyadenosine <=> Adenine + deoxyribose-1-phosphate in the cytosol. Deoxyadenosine:orthophosphate ribosyltransferase (EC 2.4.2.1), encoded by CP000139_1_1634 or CP000139_1_1714.
- Phosphate + Deoxyguanosine <=> Guanine + deoxyribose-1-phosphate in the cytosol. Deoxyguanosine:orthophosphate ribosyltransferase (EC 2.4.2.1), encoded by CP000139_1_1634 or CP000139_1_1714.
- PRPP + Guanine => H+ + PPi + GMP in the cytosol. GMP:diphosphate 5-phospho-alpha-D-ribosyltransferase (EC 2.4.2.22), encoded by CP000139_1_1234.
- Phosphate + Guanosine <=> Ribose 1-phosphate + Guanine in the cytosol. guanosine:phosphate alpha-D-ribosyltransferase (EC 2.4.2.1), encoded by CP000139_1_1634 or CP000139_1_1714.
- Phosphate + Inosine <=> Ribose 1-phosphate + HYXN in the cytosol. inosine:phosphate alpha-D-ribosyltransferase (EC 2.4.2.1), encoded by CP000139_1_1634 or CP000139_1_1714.
- PRPP + HYXN => H+ + PPi + IMP in the cytosol. IMP:diphosphate phospho-D-ribosyltransferase (EC 2.4.2.8), no gene assigned.
- Phosphate + Deoxyinosine <=> HYXN + deoxyribose-1-phosphate in the cytosol. Deoxyinosine:orthophosphate ribosyltransferase (EC 2.4.2.1), encoded by CP000139_1_1634 or CP000139_1_1714.
- Phosphate + Deoxyuridine <=> Uracil + deoxyribose-1-phosphate in the cytosol. deoxyuridine:orthophosphate 2-deoxy-D-ribosyltransferase (EC 2.4.2.1), encoded by CP000139_1_1634 or CP000139_1_1714.
- Phosphate + Nebularine <=> Ribose 1-phosphate + Purine in the cytosol. purine-nucleoside:phosphate ribosyltransferase (EC 2.4.2.1), encoded by CP000139_1_1634 or CP000139_1_1714.
- Phosphate + N-Ribosylnicotinamide => H+ + Ribose 1-phosphate + Nicotinamide in the cytosol. N-Ribosylnicotinamide:orthophosphate ribosyltransferase (EC 2.4.2.1), encoded by CP000139_1_1634 or CP000139_1_1714.
- Phosphate + Nicotinate D-ribonucleoside => H+ + Ribose 1-phosphate + Niacin in the cytosol. Nicotinate D-ribonucleoside:orthophosphate ribosyltransferase (EC 2.4.2.1), encoded by CP000139_1_1634 or CP000139_1_1714.
- Phosphate + Xanthosine => Ribose 1-phosphate + XAN in the cytosol. Xanthosine:orthophosphate ribosyltransferase (EC 2.4.2.1), encoded by CP000139_1_1634 or CP000139_1_1714.
- PRPP + XAN => H+ + PPi + XMP in the cytosol. XMP:pyrophosphate phosphoribosyltransferase (EC 2.4.2.22), encoded by CP000139_1_2558.
- PRPP + Mercaptopurine <=> PPi + 6-Thioinosine 5'-monophosphate in the cytosol. 6-thioinosine 5'-monophosphate:diphosphate phospho-D-ribosyltransferase (EC 2.4.2.8), no gene assigned.
- PRPP + 6-Methylmercaptopurine => PPi + 6-Methylthioinosine-5'-monophosphate in the cytosol. 6-methylthiopurine 5'-monophosphate ribonucleotide:diphosphate phospho-D-ribosyltransferase (EC 2.4.2.8), no gene assigned.
- PRPP + Thioguanine <=> PPi + 6-Thioguanosine monophosphate in the cytosol. 6-thioguanosine monophosphate:diphosphate phospho-D-ribosyltransferase (EC 2.4.2.8), no gene assigned.

Genes: CP000139_1_1234, CP000139_1_1634, CP000139_1_1714, CP000139_1_2558

Subsystem: guanine and guanosine salvage